A KEGG organism pathway
Organism: Streptococcus pneumoniae SPN994038 (serotype 3) (Prokaryotes > Bacteria > Bacilli > Streptococcus)
Derived from the reference map by orthology, which does not show that the pathway is active here.

Reaction sequence 1
1. Acetyl-[acyl-carrier protein] + Malonyl-[acyl-carrier protein] => Acetoacetyl-[acp]. Acetyl-[acyl-carrier protein] + Malonyl-[acyl-carrier protein] <=> Acetoacetyl-[acp] + CO2 + Acyl-carrier protein (R04355, EC 2.3.1.179). Catalysed by 3-oxoacyl-[acyl-carrier-protein] synthase II: fabF (SPN994038_04020).
2. Acetoacetyl-[acp] <=> (3R)-3-Hydroxybutanoyl-[acyl-carrier protein]. (3R)-3-Hydroxybutanoyl-[acyl-carrier protein] + NADP+ <=> Acetoacetyl-[acp] + NADPH + H+ (R04533, EC 1.1.1.100). Catalysed by 3-oxoacyl-[acyl-carrier protein] reductase: fabG (SPN994038_04010), SPN994038_07080.
3. (3R)-3-Hydroxybutanoyl-[acyl-carrier protein] <=> But-2-enoyl-[acyl-carrier protein]. (3R)-3-Hydroxybutanoyl-[acyl-carrier protein] <=> But-2-enoyl-[acyl-carrier protein] + H2O (R04428, EC 4.2.1.59). Catalysed by 3-hydroxyacyl-[acyl-carrier-protein] dehydratase: fabZ (SPN994038_04040).
4. But-2-enoyl-[acyl-carrier protein] <=> Butyryl-[acp]. Butyryl-[acp] + NAD+ <=> But-2-enoyl-[acyl-carrier protein] + NADH + H+ (R04429, EC 1.3.1.9). Catalysed by enoyl-[acyl-carrier protein] reductase II: fabK (SPN994038_03990).
5. Butyryl-[acp] + Malonyl-[acyl-carrier protein] => 3-Oxohexanoyl-[acp]. Butyryl-[acp] + Malonyl-[acyl-carrier protein] <=> 3-Oxohexanoyl-[acp] + CO2 + Acyl-carrier protein (R04952, EC 2.3.1.179). Catalysed by 3-oxoacyl-[acyl-carrier-protein] synthase II: fabF.
6. 3-Oxohexanoyl-[acp] <=> (3R)-3-Hydroxyhexanoyl-[acyl-carrier protein]. (3R)-3-Hydroxyhexanoyl-[acyl-carrier protein] + NADP+ <=> 3-Oxohexanoyl-[acp] + NADPH + H+ (R04953, EC 1.1.1.100). Catalysed by 3-oxoacyl-[acyl-carrier protein] reductase: fabG, SPN994038_07080.
7. (3R)-3-Hydroxyhexanoyl-[acyl-carrier protein] <=> trans-Hex-2-enoyl-[acp]. (3R)-3-Hydroxyhexanoyl-[acyl-carrier protein] <=> trans-Hex-2-enoyl-[acp] + H2O (R04954, EC 4.2.1.59). Catalysed by 3-hydroxyacyl-[acyl-carrier-protein] dehydratase: fabZ.
8. trans-Hex-2-enoyl-[acp] <=> Hexanoyl-[acp]. Hexanoyl-[acp] + NAD+ <=> trans-Hex-2-enoyl-[acp] + NADH + H+ (R04955, EC 1.3.1.9). Catalysed by enoyl-[acyl-carrier protein] reductase II: fabK.
9. Hexanoyl-[acp] + Malonyl-[acyl-carrier protein] => 3-Oxooctanoyl-[acp]. Hexanoyl-[acp] + Malonyl-[acyl-carrier protein] <=> 3-Oxooctanoyl-[acp] + CO2 + Acyl-carrier protein (R04957, EC 2.3.1.179). Catalysed by 3-oxoacyl-[acyl-carrier-protein] synthase II: fabF.
10. 3-Oxooctanoyl-[acp] <=> (3R)-3-Hydroxyoctanoyl-[acyl-carrier protein]. (3R)-3-Hydroxyoctanoyl-[acyl-carrier protein] + NADP+ <=> 3-Oxooctanoyl-[acp] + NADPH + H+ (R04536, EC 1.1.1.100). Catalysed by 3-oxoacyl-[acyl-carrier protein] reductase: fabG, SPN994038_07080.
11. (3R)-3-Hydroxyoctanoyl-[acyl-carrier protein] <=> trans-Oct-2-enoyl-[acp]. (3R)-3-Hydroxyoctanoyl-[acyl-carrier protein] <=> trans-Oct-2-enoyl-[acp] + H2O (R04537, EC 4.2.1.59). Catalysed by 3-hydroxyacyl-[acyl-carrier-protein] dehydratase: fabZ.
12. trans-Oct-2-enoyl-[acp] <=> Octanoyl-[acp]. Octanoyl-[acp] + NAD+ <=> trans-Oct-2-enoyl-[acp] + NADH + H+ (R04958, EC 1.3.1.9). Catalysed by enoyl-[acyl-carrier protein] reductase II: fabK.
13. Octanoyl-[acp] + Malonyl-[acyl-carrier protein] => 3-Oxodecanoyl-[acp]. Octanoyl-[acp] + Malonyl-[acyl-carrier protein] <=> 3-Oxodecanoyl-[acp] + CO2 + Acyl-carrier protein (R04960, EC 2.3.1.179). Catalysed by 3-oxoacyl-[acyl-carrier-protein] synthase II: fabF.
14. 3-Oxodecanoyl-[acp] <=> (3R)-3-Hydroxydecanoyl-[acyl-carrier protein]. (3R)-3-Hydroxydecanoyl-[acyl-carrier protein] + NADP+ <=> 3-Oxodecanoyl-[acp] + NADPH (R04534, EC 1.1.1.100). Catalysed by 3-oxoacyl-[acyl-carrier protein] reductase: fabG, SPN994038_07080.
15. (3R)-3-Hydroxydecanoyl-[acyl-carrier protein] <=> trans-Dec-2-enoyl-[acp]. (3R)-3-Hydroxydecanoyl-[acyl-carrier protein] <=> trans-Dec-2-enoyl-[acp] + H2O (R04535, EC 4.2.1.59). Catalysed by 3-hydroxyacyl-[acyl-carrier-protein] dehydratase: fabZ.
16. trans-Dec-2-enoyl-[acp] <=> Decanoyl-[acp]. Decanoyl-[acp] + NAD+ <=> trans-Dec-2-enoyl-[acp] + NADH + H+ (R04961, EC 1.3.1.9). Catalysed by enoyl-[acyl-carrier protein] reductase II: fabK.
17. Decanoyl-[acp] + Malonyl-[acyl-carrier protein] => 3-Oxododecanoyl-[acp]. Decanoyl-[acp] + Malonyl-[acyl-carrier protein] <=> 3-Oxododecanoyl-[acp] + CO2 + Acyl-carrier protein (R04963, EC 2.3.1.179). Catalysed by 3-oxoacyl-[acyl-carrier-protein] synthase II: fabF.
18. 3-Oxododecanoyl-[acp] <=> (3R)-3-Hydroxydodecanoyl-[acyl-carrier protein]. (3R)-3-Hydroxydodecanoyl-[acyl-carrier protein] + NADP+ <=> 3-Oxododecanoyl-[acp] + NADPH + H+ (R04964, EC 1.1.1.100). Catalysed by 3-oxoacyl-[acyl-carrier protein] reductase: fabG, SPN994038_07080.
19. (3R)-3-Hydroxydodecanoyl-[acyl-carrier protein] <=> trans-Dodec-2-enoyl-[acp]. (3R)-3-Hydroxydodecanoyl-[acyl-carrier protein] <=> trans-Dodec-2-enoyl-[acp] + H2O (R04965, EC 4.2.1.59). Catalysed by 3-hydroxyacyl-[acyl-carrier-protein] dehydratase: fabZ.
20. trans-Dodec-2-enoyl-[acp] <=> Dodecanoyl-[acyl-carrier protein]. Dodecanoyl-[acyl-carrier protein] + NAD+ <=> trans-Dodec-2-enoyl-[acp] + NADH + H+ (R04724, EC 1.3.1.9). Catalysed by enoyl-[acyl-carrier protein] reductase II: fabK.
21. Dodecanoyl-[acyl-carrier protein] + Malonyl-[acyl-carrier protein] => 3-Oxotetradecanoyl-[acp]. Dodecanoyl-[acyl-carrier protein] + Malonyl-[acyl-carrier protein] <=> 3-Oxotetradecanoyl-[acp] + CO2 + Acyl-carrier protein (R04726, EC 2.3.1.179). Catalysed by 3-oxoacyl-[acyl-carrier-protein] synthase II: fabF.
22. 3-Oxotetradecanoyl-[acp] <=> (3R)-3-Hydroxytetradecanoyl-[acyl-carrier protein]. (3R)-3-Hydroxytetradecanoyl-[acyl-carrier protein] + NADP+ <=> 3-Oxotetradecanoyl-[acp] + NADPH + H+ (R04566, EC 1.1.1.100). Catalysed by 3-oxoacyl-[acyl-carrier protein] reductase: fabG, SPN994038_07080.
23. (3R)-3-Hydroxytetradecanoyl-[acyl-carrier protein] <=> trans-Tetradec-2-enoyl-[acp]. (3R)-3-Hydroxytetradecanoyl-[acyl-carrier protein] <=> trans-Tetradec-2-enoyl-[acp] + H2O (R04568, EC 4.2.1.59). Catalysed by 3-hydroxyacyl-[acyl-carrier-protein] dehydratase: fabZ.
24. trans-Tetradec-2-enoyl-[acp] <=> Tetradecanoyl-[acp]. Tetradecanoyl-[acp] + NAD+ <=> trans-Tetradec-2-enoyl-[acp] + NADH + H+ (R04966, EC 1.3.1.9). Catalysed by enoyl-[acyl-carrier protein] reductase II: fabK.
25. Tetradecanoyl-[acp] + Malonyl-[acyl-carrier protein] => 3-Oxohexadecanoyl-[acp]. Tetradecanoyl-[acp] + Malonyl-[acyl-carrier protein] <=> 3-Oxohexadecanoyl-[acp] + CO2 + Acyl-carrier protein (R04968, EC 2.3.1.179). Catalysed by 3-oxoacyl-[acyl-carrier-protein] synthase II: fabF.
26. 3-Oxohexadecanoyl-[acp] <=> (3R)-3-Hydroxypalmitoyl-[acyl-carrier protein]. (3R)-3-Hydroxypalmitoyl-[acyl-carrier protein] + NADP+ <=> 3-Oxohexadecanoyl-[acp] + NADPH + H+ (R04543, EC 1.1.1.100). Catalysed by 3-oxoacyl-[acyl-carrier protein] reductase: fabG, SPN994038_07080.
27. (3R)-3-Hydroxypalmitoyl-[acyl-carrier protein] <=> trans-Hexadec-2-enoyl-[acp]. (3R)-3-Hydroxypalmitoyl-[acyl-carrier protein] <=> trans-Hexadec-2-enoyl-[acp] + H2O (R04544, EC 4.2.1.59). Catalysed by 3-hydroxyacyl-[acyl-carrier-protein] dehydratase: fabZ.
28. trans-Hexadec-2-enoyl-[acp] <=> Hexadecanoyl-[acp]. Hexadecanoyl-[acp] + NAD+ <=> trans-Hexadec-2-enoyl-[acp] + NADH + H+ (R04969, EC 1.3.1.9). Catalysed by enoyl-[acyl-carrier protein] reductase II: fabK.

Reaction sequence 2 (genes listed for only part of it)
1. Acetyl-CoA <=> Malonyl-CoA. ATP + Acetyl-CoA + HCO3- <=> ADP + Orthophosphate + Malonyl-CoA (R00742, EC 6.4.1.2). Catalysed by acetyl-CoA carboxylase, biotin carboxylase subunit: accC (SPN994038_04050); acetyl-CoA carboxylase carboxyl transferase subunit alpha: accA (SPN994038_04070); acetyl-CoA carboxylase carboxyl transferase subunit beta: accD (SPN994038_04060); acetyl-CoA carboxylase biotin carboxyl carrier protein: fabE (SPN994038_04030).
2. Malonyl-CoA => Malonyl-[acyl-carrier protein]. Malonyl-CoA + Acyl-carrier protein <=> CoA + Malonyl-[acyl-carrier protein] (R01626, EC 2.3.1.39). Catalysed by [acyl-carrier-protein] S-malonyltransferase: fabD (SPN994038_04000).
3. From the substrate of step 1: Acetyl-CoA => Acetyl-[acyl-carrier protein]. Reaction R01624. No gene is listed for this step.
4. Acetyl-[acyl-carrier protein] + Malonyl-[acyl-carrier protein] => Acetoacetyl-[acp]. Reaction R04355 (fabF), as in step 1 of reaction sequence 1.
* Alternative to steps 3-4: Acetyl-CoA + Malonyl-[acyl-carrier protein] => Acetoacetyl-[acp]. Acetyl-CoA + Malonyl-[acyl-carrier protein] <=> Acetoacetyl-[acp] + CoA + CO2 (R10707, EC 2.3.1.180). Catalysed by 3-oxoacyl-[acyl-carrier-protein] synthase III: fabH (SPN994038_03970).

Further reactions
* Acyl-[acyl-carrier protein] + Malonyl-[acyl-carrier protein] => 3-Oxoacyl-[acyl-carrier protein]. Acyl-[acyl-carrier protein] + Malonyl-[acyl-carrier protein] <=> 3-Oxoacyl-[acyl-carrier protein] + CO2 + Acyl-carrier protein (R02768, EC 2.3.1.179). Catalysed by 3-oxoacyl-[acyl-carrier-protein] synthase II: fabF.
* 3-Oxoacyl-[acyl-carrier protein] <=> (3R)-3-Hydroxyacyl-[acyl-carrier protein]. (3R)-3-Hydroxyacyl-[acyl-carrier protein] + NADP+ <=> 3-Oxoacyl-[acyl-carrier protein] + NADPH + H+ (R02767, EC 1.1.1.100). Catalysed by 3-oxoacyl-[acyl-carrier protein] reductase: fabG, SPN994038_07080.
* (3R)-3-Hydroxyacyl-[acyl-carrier protein] <=> trans-2,3-Dehydroacyl-[acyl-carrier protein]. (3R)-3-Hydroxyacyl-[acyl-carrier protein] <=> trans-2,3-Dehydroacyl-[acyl-carrier protein] + H2O (R10208, EC 4.2.1.59). Catalysed by 3-hydroxyacyl-[acyl-carrier-protein] dehydratase: fabZ.
* trans-2,3-Dehydroacyl-[acyl-carrier protein] <=> Acyl-[acyl-carrier protein]. Acyl-[acyl-carrier protein] + NAD+ <=> trans-2,3-Dehydroacyl-[acyl-carrier protein] + NADH + H+ (R01403, EC 1.3.1.9). Catalysed by enoyl-[acyl-carrier protein] reductase II: fabK.
* Hexadecanoyl-[acp] + Malonyl-[acyl-carrier protein] => 3-Oxostearoyl-[acp]. Hexadecanoyl-[acp] + Malonyl-[acyl-carrier protein] <=> 3-Oxostearoyl-[acp] + Acyl-carrier protein + CO2 (R07762, EC 2.3.1.179). Catalysed by 3-oxoacyl-[acyl-carrier-protein] synthase II: fabF.
* 3-Oxostearoyl-[acp] <=> (3R)-3-Hydroxyoctadecanoyl-[acyl-carrier protein]. 3-Oxostearoyl-[acp] + NADPH + H+ <=> (3R)-3-Hydroxyoctadecanoyl-[acyl-carrier protein] + NADP+ (R07763, EC 1.1.1.100). Catalysed by 3-oxoacyl-[acyl-carrier protein] reductase: fabG, SPN994038_07080.
* (3R)-3-Hydroxyoctadecanoyl-[acyl-carrier protein] <=> (2E)-Octadecenoyl-[acp]. (3R)-3-Hydroxyoctadecanoyl-[acyl-carrier protein] <=> (2E)-Octadecenoyl-[acp] + H2O (R07764, EC 2.3.1.-, 4.2.1.-). Catalysed by 3-hydroxyacyl-[acyl-carrier-protein] dehydratase: fabZ.
* (2E)-Octadecenoyl-[acp] <=> Octadecanoyl-[acyl-carrier protein]. (2E)-Octadecenoyl-[acp] + NADH + H+ <=> Octadecanoyl-[acyl-carrier protein] + NAD+ (R07765, EC 1.3.1.9). Catalysed by enoyl-[acyl-carrier protein] reductase II: fabK.
* trans-Dec-2-enoyl-[acp] <=> cis-Dec-3-enoyl-[acp] (R07639, EC 5.3.3.14). Catalysed by trans-2-decenoyl-[acyl-carrier protein] isomerase: SPN994038_03950.

Other genes on the map
* SPN994038_00830: putative acyl carrier protein [K02078]
* acpP (SPN994038_03980): acyl carrier protein (ACP) [K02078]
* SPN994038_09560: conserved hypothetical protein [K02078]

Compounds on the reference map, across all species
Acetyl-CoA; Malonyl-CoA; Palmitoyl-CoA; Acyl-[acyl-carrier protein]; Acyl-carrier protein; Hexadecanoic acid; Malonate; Long-chain fatty acid; 3-Oxoacyl-[acyl-carrier protein]; trans-2,3-Dehydroacyl-[acyl-carrier protein]; (9Z)-Octadecenoic acid; Oleoyl-[acyl-carrier protein]; Malonyl-[acyl-carrier protein]; (3R)-3-Hydroxyacyl-[acyl-carrier protein]; Octadecanoic acid; Decanoic acid; Dodecanoic acid; Long-chain acyl-CoA; Acetyl-[acyl-carrier protein]; Octadecanoyl-[acyl-carrier protein]; cis-Dec-3-enoyl-[acp]; But-2-enoyl-[acyl-carrier protein]; (3R)-3-Hydroxybutanoyl-[acyl-carrier protein]; (3R)-3-Hydroxydecanoyl-[acyl-carrier protein]; (3R)-3-Hydroxyoctanoyl-[acyl-carrier protein]; (3R)-3-Hydroxypalmitoyl-[acyl-carrier protein]; (3R)-3-Hydroxytetradecanoyl-[acyl-carrier protein]; Dodecanoyl-[acyl-carrier protein]; Acetoacetyl-[acp]; Butyryl-[acp]; 3-Oxohexanoyl-[acp]; (3R)-3-Hydroxyhexanoyl-[acyl-carrier protein]; trans-Hex-2-enoyl-[acp]; Hexanoyl-[acp]; 3-Oxooctanoyl-[acp]; trans-Oct-2-enoyl-[acp]; Octanoyl-[acp]; 3-Oxodecanoyl-[acp]; trans-Dec-2-enoyl-[acp]; Decanoyl-[acp]; 3-Oxododecanoyl-[acp]; (3R)-3-Hydroxydodecanoyl-[acyl-carrier protein]; trans-Dodec-2-enoyl-[acp]; 3-Oxotetradecanoyl-[acp]; trans-Tetradec-2-enoyl-[acp]; Tetradecanoyl-[acp]; 3-Oxohexadecanoyl-[acp]; trans-Hexadec-2-enoyl-[acp]; Hexadecanoyl-[acp]; Octanoic acid; Tetradecanoic acid; (9Z)-Hexadecenoic acid; 3-Oxostearoyl-[acp]; (3R)-3-Hydroxyoctadecanoyl-[acyl-carrier protein]; (2E)-Octadecenoyl-[acp]; Hexadecenoyl-[acyl-carrier protein]; Long-chain acyl-[acyl-carrier protein]; n-7 Unsaturated acyl-[acyl-carrier protein]

Name of this pathway: Fatty acid biosynthesis - Streptococcus pneumoniae SPN994038 (serotype 3)
KEGG pathway spnm00061
Class: Metabolism > Lipid metabolism

Modules complete in this genome
* Fatty acid biosynthesis, initiation (M00082)
* Fatty acid biosynthesis, elongation (M00083)

Related pathways
* Citrate cycle (TCA cycle); Glycerolipid metabolism; Glycerophospholipid metabolism; Pyruvate metabolism; Lipoic acid metabolism
